De Novo Triacylglycerol Biosynthesis TG(20:1(11Z)/20:5(5Z,8Z,11Z,14Z,17Z)/18:3(6Z,9Z,12Z)) (PW138067)

Organism: Mus musculus
Category: Metabolic
Propagated by homology from PW023826

Summary:
A triglyceride (TG, triacylglycerol, TAG, or triacylglyceride) is an ester derived from glycerol and three fatty acids. Triglycerides are the main constituents of body fat in humans and other animals, as well as vegetable fat. They are also present in the blood to enable the bidirectional transference of adipose fat and blood glucose from the liver, and are a major component of human skin oils. (Wikipedia) De novo biosynthesis of triglycerides is also known as the phosphatidic acid pathway, and it is mainly associated with the liver and adipose tissue. All membrane-localized enzymes are coloured dark green in the image. First, dihydroxyacetone phosphate (or glycerone phosphate) from glycolysis is used by the cytosolic enzyme glycerol-3-phosphate dehydrogenase [NAD(+)] to synthesize sn-glycerol 3-phosphate. Second, the mitochondrial outer membrane enzyme glycerol-3-phosphate acyltransferase esterifies an acyl-group to the sn-1 position of sn-glycerol 3-phosphate to form 1-acyl-sn-glycerol 3-phosphate (lysophosphatidic acid or LPA). The next three steps are localized to the endoplasmic reticulum membrane. The enzyme 1-acyl-sn-glycerol-3-phosphate acyltransferase converts LPA into phosphatidic acid (1,2-diacyl-sn-glycerol 3-phosphate) by esterifying an acyl-group to the sn-2 position of the glycerol backbone. Next, magnesium-dependent phosphatidate phosphatase catalyzes the conversion of phosphatidic acid into diacylglycerol. Last, the enzyme diacylglycerol O-acyltransferase synthesizes triacylglycerol from diacylglycerol and a fatty acyl-CoA.

Proteins:
Glycerol-3-phosphate dehydrogenase [NAD(+)], cytoplasmic (Gpd1, P13707); Glycerol-3-phosphate dehydrogenase [NAD(+)], cytoplasmic (Gpd1, Q5DTS5); Glycerol-3-phosphate acyltransferase; 1-acyl-sn-glycerol-3-phosphate acyltransferase

Genes in the diagram:
Gpam, Agpat1, Lpin1, Dgat1

Metabolites:
Coenzyme A; DG(20:1(11Z)/20:5(5Z,8Z,11Z,14Z,17Z)/0:0); Dihydroxyacetone phosphate; Eicosapentaenoyl-CoA; Glycerol 3-phosphate; Gondoyl-CoA; Hydrogen Ion; LysoPA(20:1(11Z)/0:0); NAD; NADH; PA(20:1(11Z)/20:5(5Z,8Z,11Z,14Z,17Z)); Phosphate; TG(20:1(11Z)/20:5(5Z,8Z,11Z,14Z,17Z)/18:3(6Z,9Z,12Z)); Water; γ-Linolenoyl-CoA

Reactions among these elements:
1. Dihydroxyacetone phosphate + NADH => Glycerol 3-phosphate + NAD; enzyme: Glycerol-3-phosphate dehydrogenase [NAD(+)], cytoplasmic (Gpd1)
2. Gondoyl-CoA + Glycerol 3-phosphate => Coenzyme A + LysoPA(20:1(11Z)/0:0); enzyme: Glycerol-3-phosphate acyltransferase (Gpam)
3. LysoPA(20:1(11Z)/0:0) + Eicosapentaenoyl-CoA => Coenzyme A + PA(20:1(11Z)/20:5(5Z,8Z,11Z,14Z,17Z)); enzyme: 1-Acyl-sn-glycerol-3-phosphate acyltransferase (Agpat2)
4. PA(20:1(11Z)/20:5(5Z,8Z,11Z,14Z,17Z)) + Water => DG(20:1(11Z)/20:5(5Z,8Z,11Z,14Z,17Z)/0:0) + Phosphate; enzyme: Phosphatidate phosphatase (Lpin1)
5. DG(20:1(11Z)/20:5(5Z,8Z,11Z,14Z,17Z)/0:0) + γ-Linolenoyl-CoA => TG(20:1(11Z)/20:5(5Z,8Z,11Z,14Z,17Z)/18:3(6Z,9Z,12Z)) + Coenzyme A; enzyme: Diacylglycerol O-acyltransferase